Aminobenzoate degradation in an organism or community that the file does not name
Subsystem of Fluoroquinolone-degrading microbial community (Dengtongchu/Community_gsmm), a genome-scale metabolic model of an organism or community that the file does not name. It holds 4 reactions and 1 gene.
The model file names no subsystems; reactions are grouped by the subsystem or pathway that their identifiers have in BiGG, VMH, KEGG or MetaCyc, so a group may be only a fragment of its pathway.

1. VanillinNAD oxidoreductase, EC 1.2.1.67
   H2O + NAD+ + Vanillin → 2 H+ + NADH + Vanillate  (cytosol)
   Rhea 13309, 13310; KEGG R05699; MetaNetX MNXR105208

2. Vanillateoxygen oxidoreductase  demethylating, EC 1.14.13.82
   H+ + NADH + O2 + Vanillate → 3,4-Dihydroxybenzoate + Formaldehyde + H2O + NAD+  (cytosol)
   Genes: G_MEX5217753_1 [MEX5217753_1_Nitrospira_sp__isolate_NOB03]
   Rhea 13021, 13022; KEGG R05274; MetaNetX MNXR105212

3. VanillinNAD oxidoreductase, EC 1.2.1.67
   H2O + NAD+ + Vanillin → 2 H+ + NADH + Vanillate  (cytosol)
   Rhea 13309, 13310; KEGG R05699; MetaNetX MNXR105208

4. Vanillateoxygen oxidoreductase  demethylating, EC 1.14.13.82
   H+ + NADH + O2 + Vanillate → 3,4-Dihydroxybenzoate + Formaldehyde + H2O + NAD+  (cytosol)
   Rhea 13021, 13022; KEGG R05274; MetaNetX MNXR105212